# Cardiolipin Biosynthesis CL(a-13:0/a-17:0/i-24:0/i-17:0) (SMP0044604, PW045508)

Organism: Homo sapiens
Category: Disease

## Description
Cardiolipin (CL) is an important component of the inner mitochondrial membrane where it constitutes about 20% of the total lipid composition. It is essential for the optimal function of numerous enzymes that are involved in mitochondrial energy metabolism. (Wikipedia) Cardiolipin biosynthesis occurs mainly in the mitochondria, but there also exists an alternative synthesis route for CDP-diacylglycerol that takes place in the endoplasmic reticulum. This second route may supplement this pathway. All membrane-localized enzymes are coloured dark green in the image. First, dihydroxyacetone phosphate (or glycerone phosphate) from glycolysis is used by the cytosolic enzyme glycerol-3-phosphate dehydrogenase [NAD(+)] to synthesize sn-glycerol 3-phosphate. Second, the mitochondrial outer membrane enzyme glycerol-3-phosphate acyltransferase esterifies an acyl-group to the sn-1 position of sn-glycerol 3-phosphate to form 1-acyl-sn-glycerol 3-phosphate (lysophosphatidic acid or LPA). Third, the enzyme 1-acyl-sn-glycerol-3-phosphate acyltransferase converts LPA into phosphatidic acid (PA or 1,2-diacyl-sn-glycerol 3-phosphate) by esterifying an acyl-group to the sn-2 position of the glycerol backbone. PA is then transferred to the inner mitochondrial membrane to continue cardiolipin synthesis. Fourth, magnesium-dependent phosphatidate cytidylyltransferase catalyzes the conversion of PA into CDP-diacylglycerol. Fifth, CDP-diacylglycerol--glycerol-3-phosphate 3-phosphatidyltransferase synthesizes phosphatidylglycerophosphate (PGP). Sixth, phosphatidylglycerophosphatase and protein-tyrosine phosphatase dephosphorylates PGP to form phosphatidylglycerol (PG). Last, cardiolipin synthase catalyzes the synthesis of cardiolipin by transferring a phosphatidyl group from a second CDP-diacylglycerol to PG. It requires a divalent metal cation cofactor. Newly synthesized cardiolipins undergo remodeling, a process carried out by the enzyme tafazzin. A mutated tafazzin gene disrupts this post-synthetic remodeling and causes Barth syndrome (BTHS), an X-linked human disease (PMID: 16973164). BTHS patients seem to lack acyl specificity and consequently, many potential cardiolipin species can exist (PMID: 16226238).

## Proteins
Phosphatidate cytidylyltransferase 2 (CDS2, O95674); Cardiolipin synthase (CRLS1, Q9UJA2); CDP-diacylglycerol--glycerol-3-phosphate 3-phosphatidyltransferase, mitochondrial (PGS1, Q32NB8); Glycerol-3-phosphate acyltransferase 1, mitochondrial (GPAM, Q9HCL2); Glycerol-3-phosphate dehydrogenase [NAD(+)], cytoplasmic (GPD1, P21695); Phosphatidylglycerophosphatase and protein-tyrosine phosphatase 1 (PTPMT1, Q8WUK0); 1-acyl-sn-glycerol-3-phosphate acyltransferase epsilon (AGPAT5, Q9NUQ2)

## Metabolites
Anteisoheptadecanoyl-CoA; Anteisotridecanoyl-CoA; CDP-DG(a-13:0/a-17:0); CDP-DG(i-24:0/i-17:0); CL(a-13:0/a-17:0/i-24:0/i-17:0); Coenzyme A; Cytidine monophosphate; Cytidine triphosphate; Dihydroxyacetone phosphate; Glycerol 3-phosphate; Hydrogen Ion; LPA(a-13:0/0:0); NAD; NADH; PA(a-13:0/a-17:0); PG(a-13:0/a-17:0); PGP(a-13:0/a-17:0); Phosphate; Pyrophosphate; Water

## Reactions and transport
1. NADH + Dihydroxyacetone phosphate + Hydrogen Ion => NAD + Glycerol 3-phosphate; catalyst: Glycerol-3-phosphate dehydrogenase [NAD(+)], cytoplasmic (GPD1)
2. Anteisotridecanoyl-CoA + Glycerol 3-phosphate => Coenzyme A + LPA(a-13:0/0:0); catalyst: Glycerol-3-phosphate acyltransferase 1, mitochondrial (GPAM)
3. Anteisoheptadecanoyl-CoA + LPA(a-13:0/0:0) => Coenzyme A + PA(a-13:0/a-17:0); catalyst: 1-acyl-sn-glycerol-3-phosphate acyltransferase epsilon (AGPAT5)
4. Cytidine triphosphate + PA(a-13:0/a-17:0) => CDP-DG(a-13:0/a-17:0) + Pyrophosphate; catalyst: Phosphatidate cytidylyltransferase 2 (CDS2); EC 2.7.7.41
5. CDP-DG(a-13:0/a-17:0) + Glycerol 3-phosphate => Cytidine monophosphate + PGP(a-13:0/a-17:0); catalyst: CDP-diacylglycerol--glycerol-3-phosphate 3-phosphatidyltransferase, mitochondrial (PGS1); EC 2.7.8.5
6. Water + PGP(a-13:0/a-17:0) => PG(a-13:0/a-17:0) + Phosphate; catalyst: Phosphatidylglycerophosphatase and protein-tyrosine phosphatase 1 (PTPMT1)
7. CDP-DG(i-24:0/i-17:0) + PG(a-13:0/a-17:0) => Cytidine monophosphate + CL(a-13:0/a-17:0/i-24:0/i-17:0); catalyst: Cardiolipin synthase (CRLS1)

## Linked pathways
Glycolysis via Dihydroxyacetone phosphate

## References
PMID 16678169, PMID 21173190, PMID 22409430, PMID 18238778, PMID 16460752, PMID 24549054, PMID 7772607, PMID 14702039, PMID 17974005